Tryptophan metabolism in an organism or community that the file does not name
Subsystem of S43_minglc_871_04-11-2021 (andreas-wagner-uzh/community-assembly-2022), a genome-scale metabolic model of an organism or community that the file does not name. It holds 6 reactions.
The model file names no subsystems; reactions are grouped by the subsystem or pathway that their identifiers have in BiGG, VMH, KEGG or MetaCyc, so a group may be only a fragment of its pathway.

- 2-Oxoglutarate + L-Kynurenine -> L-Glutamate + 4-(2-Aminophenyl)-2,4-dioxobutanoate in the cytosol. L-Kynurenine:2-oxoglutarate aminotransferase, no gene assigned.
- H2O + o-Aminomuconate -> NH3 + 4-Oxalocrotonate in the cytosol. rxn02743, no gene assigned.
- H2O + NADH + H+ + o-Aminomuconate -> NAD + NH3 + 2-Oxoadipate in the cytosol. rxn01421, no gene assigned.
- NAD + CoA + 2-Oxoadipate -> NADH + CO2 + H+ + Glutaryl-CoA in the cytosol. 2-Oxoadipate:lipoamde 2-oxidoreductase(decarboxylating and, no gene assigned.
- O2 + L-Tryptophan + Tetrahydrobiopterin -> H2O + Dihydrobiopterin + 5-Hydroxy-L-tryptophan in the cytosol. L-Tryptophan,tetrahydrobiopterin:oxygen oxidoreductase, no gene assigned.
- O2 + 3-Hydroxyanthranilate -> 2-Amino-3-carboxymuconate semialdehyde in the cytosol. 3-Hydroxyanthranilate:oxygen 3,4-oxidoreductase (decyclizing), no gene assigned.